Path2Models BMID000000142221: genome-scale metabolic model of Corynebacterium pseudotuberculosis (strain 1002)
Generated automatically from KEGG and MetaCyc with the SuBliMinaL Toolbox for the Path2Models project (PMID 24180668). The file also holds 760 placeholder transport steps without genes, one for each metabolite, which are not listed.

The model has 739 reactions, 1463 metabolites and 443 genes. Metabolites by compartment: intracellular 716, extracellular 714, biomass 33.
The model assigns no subsystems; reactions are grouped by the KEGG pathway of their KEGG reaction, so a group may be only a fragment of its pathway. Arrows are two-way because the pipeline did not curate directions.

Subsystems (reactions, genes):
- Purine metabolism: 71, 61
- Porphyrin and chlorophyll metabolism: 46, 32
- Fatty acid biosynthesis: 44, 5
- Pyrimidine metabolism: 41, 42
- Glycolysis / Gluconeogenesis: 35, 30
- Pyruvate metabolism: 30, 26
- Phenylalanine, tyrosine and tryptophan biosynthesis: 29, 22
- Glycine, serine and threonine metabolism: 27, 27
- Amino sugar and nucleotide sugar metabolism: 27, 26
- Alanine, aspartate and glutamate metabolism: 25, 21
- One carbon pool by folate: 25, 14
- Carbon fixation pathways in prokaryotes: 24, 35
- Arginine and proline metabolism: 24, 19
- Citrate cycle (TCA cycle): 23, 19
- Valine, leucine and isoleucine biosynthesis: 22, 9
- Aminoacyl-tRNA biosynthesis: 22, 25
- Methane metabolism: 21, 26
- Pentose phosphate pathway: 20, 17
- Starch and sucrose metabolism: 20, 18
- Folate biosynthesis: 19, 9
- Nitrogen metabolism: 18, 11
- Carbon fixation in photosynthetic organisms: 17, 15
- Terpenoid backbone biosynthesis: 17, 12
- Valine, leucine and isoleucine degradation: 16, 11
- Cysteine and methionine metabolism: 16, 15
- Pantothenate and CoA biosynthesis: 16, 11
- Reactions with no subsystem: 15, 20
- Galactose metabolism: 14, 11
- Glyoxylate and dicarboxylate metabolism: 14, 17
- Lysine biosynthesis: 14, 16
- Peptidoglycan biosynthesis: 14, 10
- Fructose and mannose metabolism: 13, 12
- Ubiquinone and other terpenoid-quinone biosynthesis: 12, 10
- Nicotinate and nicotinamide metabolism: 12, 7
- Riboflavin metabolism: 11, 6
- Histidine metabolism: 10, 12
- Glycerophospholipid metabolism: 10, 9
- Fatty acid degradation: 9, 4
- Propanoate metabolism: 9, 13
- Vitamin B6 metabolism: 9, 5
- Butanoate metabolism: 8, 12
- Glutathione metabolism: 7, 6
- Biosynthesis of unsaturated fatty acids: 7, 4
- Fatty acid elongation: 7, 4
- Tyrosine metabolism: 7, 7
- Glycerolipid metabolism: 7, 6
- Biotin metabolism: 7, 7
- D-Glutamine and D-glutamate metabolism: 6, 6
- Phenylalanine metabolism: 6, 5
- Selenocompound metabolism: 6, 4
- Streptomycin biosynthesis: 6, 7
- Inositol phosphate metabolism: 5, 3
- C5-Branched dibasic acid metabolism: 5, 5
- Taurine and hypotaurine metabolism: 4, 5
- Sulfur metabolism: 4, 3
- Thiamine metabolism: 4, 4
- Lipoic acid metabolism: 4, 2
- Pentose and glucuronate interconversions: 3, 3
- Cyanoamino acid metabolism: 3, 5
- Glucosinolate biosynthesis: 3, 2
- Butirosin and neomycin biosynthesis: 3, 3
- Ascorbate and aldarate metabolism: 2, 2
- Tryptophan metabolism: 2, 2
- Aminobenzoate degradation: 2, 2
- Novobiocin biosynthesis: 2, 4
- Isoquinoline alkaloid biosynthesis: 2, 3
- Tropane, piperidine and pyridine alkaloid biosynthesis: 2, 3
- beta-Alanine metabolism: 2, 2
- Phosphonate and phosphinate metabolism: 2, 2
- D-Alanine metabolism: 2, 2
- Polyketide sugar unit biosynthesis: 2, 2
- Arachidonic acid metabolism: 2, 1
- Chloroalkane and chloroalkene degradation: 2, 1
- Naphthalene degradation: 2, 1
- Limonene and pinene degradation: 2, 1
- Retinol metabolism: 2, 1
- Lysine degradation: 1, 1
- Benzoate degradation: 1, 1
- Biosynthesis of siderophore group nonribosomal peptides: 1, 1
- Atrazine degradation: 1, 3
- Caprolactam degradation: 1, 1
- Benzoxazinoid biosynthesis: 1, 1
- Biosynthesis of vancomycin group antibiotics: 1, 1
- Tetracycline biosynthesis: 1, 2
- Aflatoxin biosynthesis: 1, 2
- Biosynthesis of type II polyketide products: 1, 1
- Linoleic acid metabolism: 1, 1
- Zeatin biosynthesis: 1, 1
- Lipopolysaccharide biosynthesis: 1, 1
- N-Glycan biosynthesis: 1, 1
- Biosynthesis of ansamycins: 1, 1
- Geraniol degradation: 1, 1

Biomass reaction BIOMASS_REACTION: glycine + L-tyrosine zwitterion + L-aspartate(1-) + L-lysinium(1+) + L-threonine zwitterion + L-isoleucine zwitterion + L-leucine zwitterion + L-valine zwitterion + L-argininium(1+) + L-asparagine zwitterion + glutamate(1-) + L-glutamine zwitterion + L-proline + L-histidine zwitterion + L-alanine zwitterion + L-serine + L-cysteine zwitterion + L-methionine zwitterion + L-phenylalanine + L-tryptophan zwitterion + AMP + GMP(3-) + CMP + UMP(2-) + dAMP + dGMP(2-) + dCMP(2-) + dTMP + glycogen + ATP => ADP + phosphate + biomass